One subsystem of AGORA2 Campylobacter jejuni subsp jejuni 6399, a genome-scale metabolic model of Campylobacter jejuni subsp jejuni 6399, version 2.01: 8 reactions and 12 genes.

1. 2,2-iminodipropanoate:NAD+ oxidoreductase (L-alanine-forming)
   Alanopine + H2O + NAD+ ⇌ L-alanine + H+ + NADH + Pyruvate  (cytosol)
   Genes: WP_002859283.1

2. 2,3-diaminopropanoate ammonia-lyase
   2,3-diaminopropionate + H2O ⇌ 2 Ammonium + Pyruvate  (cytosol)
   Genes: WP_002858758.1

3. Aspartate 1-Decarboxylase, EC 4.1.1.11, 4.1.1.15
   L-aspartate + H+ → beta-alanine + CO2  (cytosol)
   Genes: 1111074.3.358.peg

4. beta-Alanyl-CoA cmmonia-lyase
   beta-Alanyl-CoA ⇌ H+ + Ammonium + acryloyl-CoA(4-)  (cytosol)
   Genes: CJMHH3_RS06840 or WP_002858438.1

5. Beta-Aminopropion Aldehyde:NAD+ Oxidoreductase
   beta-Aminopropion aldehyde + H2O + NAD+ → beta-alanine + 2 H+ + NADH  (cytosol)
   Genes: (WP_002864164.1 or WP_002864165.1) or (CJMHH3_RS09200 or CJMHH3_RS04400)

6. Spermidine: (Acceptor) Oxidoreductase
   H2O + O2 + Spermidine → trimethylenediaminium + 4-Aminobutanal + Hydrogen peroxide  (cytosol)
   Genes: WP_031943698.1

7. Aminobutyraldehyde Dehydrogenase, EC 1.2.1.-, 1.2.1.19, 1.2.1.3
   4-Aminobutanal + H2O + NAD+ → 4-Aminobutanoate + 2 H+ + NADH  (cytosol)
   Genes: (WP_002864165.1 or WP_002864164.1) or (CJMHH3_RS05850 or WP_002852931.1) or (CJMHH3_RS09200 or CJMHH3_RS04400)

8. 4-Aminobutyraldehyde:nad[c]+ oxidoreductase, EC 1.2.1.3
   4-Aminobutanal + H2O + NADP+ ⇌ 4-Aminobutanoate + 2 H+ + NADPH  (cytosol)
   Genes: WP_002864164.1 or WP_002864165.1

Genes: WP_002859283.1, WP_002858758.1, WP_002864165.1, WP_002864164.1, CJMHH3_RS05850, WP_002852931.1, CJMHH3_RS09200, CJMHH3_RS04400, 1111074.3.358.peg, CJMHH3_RS06840, WP_002858438.1, WP_031943698.1

Subsystem: Beta-alanine metabolism